# Metabolic pathways - Clostridium botulinum B1 Okra (part 3 of 6)
KEGG pathway cbb01100
Organism: Clostridium botulinum B1 Okra (Prokaryotes > Bacteria > Clostridia > Clostridium)
Genes are placed on KEGG's reference pathway by orthology. The organism may not use every step.

## Citrate cycle (TCA cycle, Krebs cycle) (module M00009, partly present)
* Alternative to steps 4-5: 2-Oxoglutarate <=> Succinyl-CoA. 2 Reduced ferredoxin + Succinyl-CoA + CO2 + 2 H+ <=> 2 Oxidized ferredoxin + 2-Oxoglutarate + CoA (R01197, EC 1.2.7.11, 1.2.7.3). Catalysed by 2-oxoglutarate/2-oxoacid ferredoxin oxidoreductase subunit alpha: CLD_1083; 2-oxoglutarate/2-oxoacid ferredoxin oxidoreductase subunit beta: CLD_1084; 2-oxoglutarate ferredoxin oxidoreductase subunit delta: CLD_1082; 2-oxoglutarate ferredoxin oxidoreductase subunit gamma: CLD_1085.
7) Succinyl-CoA <=> Succinate. Reaction R00405 or R00432 or R00727 or R10343. No gene is listed for this step.
8) Succinate <=> Fumarate. Reaction R02164. No gene is listed for this step.
9) Fumarate <=> (S)-Malate. (S)-Malate <=> Fumarate + H2O (R01082, EC 4.2.1.2). Catalysed by fumarate hydratase subunit alpha: CLD_1063; fumarate hydratase subunit beta: CLD_1064.
10) (S)-Malate <=> Oxaloacetate. Reaction R00342 or R00361. No gene is listed for this step.

## Methionine biosynthesis, aspartate => homoserine => methionine (module M00017, partly present)
1) L-Aspartate <=> 4-Phospho-L-aspartate. Reaction R00480 (lysC, dapG, CLD_2915), as in step 1 of module M00018.
2) 4-Phospho-L-aspartate <=> L-Aspartate 4-semialdehyde. Reaction R02291 (asd), as in step 2 of module M00018.
3) L-Aspartate 4-semialdehyde <=> L-Homoserine. Reaction R01773 (CLD_2762, hom), as in step 3 of module M00018. Alternatively: Reaction R01775 (CLD_2762, hom), as in step 3 of module M00018.
4) L-Homoserine <=> O-Succinyl-L-homoserine. Succinyl-CoA + L-Homoserine <=> CoA + O-Succinyl-L-homoserine (R01777, EC 2.3.1.46). Catalysed by homoserine O-succinyltransferase/O-acetyltransferase: metA (CLD_2763).
5) O-Succinyl-L-homoserine <=> L-Cystathionine. Reaction R03260. No gene is listed for this step.
6) From the product of step 3: L-Homoserine <=> O-Phospho-L-homoserine. Reaction R01771 (thrB), as in step 4 of module M00018.
7) O-Phospho-L-homoserine <=> L-Cystathionine. Reaction R13363. No gene is listed for this step.
8) L-Cystathionine <=> L-Homocysteine. L-Cystathionine + H2O <=> L-Homocysteine + Ammonia + Pyruvate (R01286, EC 4.4.1.13). Catalysed by cysteine-S-conjugate beta-lyase: metC (CLD_0026); cysteine-S-conjugate beta-lyase: CLD_2661, CLD_3138.
9) L-Homocysteine <=> L-Methionine. 5-Methyltetrahydrofolate + L-Homocysteine <=> Tetrahydrofolate + L-Methionine (R00946, EC 2.1.1.13). Catalysed by 5-methyltetrahydrofolate--homocysteine methyltransferase: CLD_2933.

## C5 isoprenoid biosynthesis, non-mevalonate pathway (module M00096, partly present)
1) D-Glyceraldehyde 3-phosphate + Pyruvate <=> 1-Deoxy-D-xylulose 5-phosphate. Pyruvate + D-Glyceraldehyde 3-phosphate <=> 1-Deoxy-D-xylulose 5-phosphate + CO2 (R05636, EC 2.2.1.7). Catalysed by 1-deoxy-D-xylulose-5-phosphate synthase: dxs (CLD_2756).
2) 1-Deoxy-D-xylulose 5-phosphate <=> 2-C-Methyl-D-erythritol 4-phosphate. 2-C-Methyl-D-erythritol 4-phosphate + NADP+ <=> 1-Deoxy-D-xylulose 5-phosphate + NADPH + H+ (R05688, EC 1.1.1.267). Catalysed by 1-deoxy-D-xylulose-5-phosphate reductoisomerase: dxr (CLD_2214).
3) 2-C-Methyl-D-erythritol 4-phosphate <=> 4-(Cytidine 5'-diphospho)-2-C-methyl-D-erythritol. 2-C-Methyl-D-erythritol 4-phosphate + CTP <=> 4-(Cytidine 5'-diphospho)-2-C-methyl-D-erythritol + Diphosphate (R05633, EC 2.7.7.60). Catalysed by 2-C-methyl-D-erythritol 4-phosphate cytidylyltransferase: ispD (CLD_0997).
4) 4-(Cytidine 5'-diphospho)-2-C-methyl-D-erythritol <=> 2-Phospho-4-(cytidine 5'-diphospho)-2-C-methyl-D-erythritol. 4-(Cytidine 5'-diphospho)-2-C-methyl-D-erythritol + ATP <=> 2-Phospho-4-(cytidine 5'-diphospho)-2-C-methyl-D-erythritol + ADP (R05634, EC 2.7.1.148). Catalysed by 4-diphosphocytidyl-2-C-methyl-D-erythritol kinase: ispE (CLD_0665).
5) 2-Phospho-4-(cytidine 5'-diphospho)-2-C-methyl-D-erythritol <=> 2-C-Methyl-D-erythritol 2,4-cyclodiphosphate. 2-Phospho-4-(cytidine 5'-diphospho)-2-C-methyl-D-erythritol <=> 2-C-Methyl-D-erythritol 2,4-cyclodiphosphate + CMP (R05637, EC 4.6.1.12). Catalysed by 2-C-methyl-D-erythritol 2,4-cyclodiphosphate synthase: ispF (CLD_0719).
6) 2-C-Methyl-D-erythritol 2,4-cyclodiphosphate <=> 1-Hydroxy-2-methyl-2-butenyl 4-diphosphate. 2-C-Methyl-D-erythritol 2,4-cyclodiphosphate + 2 Reduced ferredoxin <=> 1-Hydroxy-2-methyl-2-butenyl 4-diphosphate + H2O + 2 Oxidized ferredoxin (R08689, EC 1.17.7.1). Catalysed by (E)-4-hydroxy-3-methylbut-2-enyl-diphosphate synthase: ispG (CLD_2216). Alternatively: 1-Hydroxy-2-methyl-2-butenyl 4-diphosphate + H2O + Oxidized flavodoxin <=> 2-C-Methyl-D-erythritol 2,4-cyclodiphosphate + Reduced flavodoxin (R10859, EC 1.17.7.3). Catalysed by (E)-4-hydroxy-3-methylbut-2-enyl-diphosphate synthase: ispG.
7) 1-Hydroxy-2-methyl-2-butenyl 4-diphosphate <=> Isopentenyl diphosphate. 1-Hydroxy-2-methyl-2-butenyl 4-diphosphate + 2 Reduced ferredoxin + 2 H+ <=> Isopentenyl diphosphate + 2 Oxidized ferredoxin + H2O (R05884, EC 1.17.7.4). Catalysed by 4-hydroxy-3-methylbut-2-en-1-yl diphosphate reductase: CLD_2833.
8) Isopentenyl diphosphate <=> Dimethylallyl diphosphate. Reaction R01123. No gene is listed for this step.

## Reductive citrate cycle (Arnon-Buchanan cycle) (module M00173, partly present)
1) Acetyl-CoA <=> Pyruvate. Reaction R01196 (CLD_1083, CLD_1084, CLD_1814, CLD_3375), as in the alternative to steps 1-3 of module M00307. Alternatively: Reaction R10866 (CLD_1814, CLD_3375), as in the alternative to steps 1-3 of module M00307.
2) Pyruvate <=> Phosphoenolpyruvate. ATP + Pyruvate + Orthophosphate <=> AMP + Phosphoenolpyruvate + Diphosphate (R00206, EC 2.7.9.1). Catalysed by pyruvate, orthophosphate dikinase: ppdK (CLD_1604).
3) Phosphoenolpyruvate <=> Oxaloacetate. Reaction R00345. No gene is listed for this step.
* Alternative to steps 2-3: Pyruvate <=> Oxaloacetate. ATP + Pyruvate + HCO3- <=> ADP + Orthophosphate + Oxaloacetate (R00344, EC 6.4.1.1). Catalysed by pyruvate carboxylase: pyc (CLD_1211).
4) Oxaloacetate <=> (S)-Malate. Reaction R00342. No gene is listed for this step.
5) (S)-Malate <=> Fumarate. Reaction R01082 (CLD_1063, CLD_1064), as in step 9 of module M00009.
6) Fumarate <=> Succinate. Reaction R02164 or R00402. No gene is listed for this step.
7) Succinate <=> Succinyl-CoA. Reaction R00405. No gene is listed for this step.
8) Succinyl-CoA <=> 2-Oxoglutarate. Reaction R01197 (CLD_1083, CLD_1084, CLD_1082, CLD_1085), as in the alternative to steps 4-5 of module M00009.
9) 2-Oxoglutarate <=> Isocitrate. Reaction R00267. No gene is listed for this step.
10) Isocitrate <=> cis-Aconitate. Reaction R01900 (CLD_0325), as in step 2 of module M00010.
11) cis-Aconitate <=> Citrate. Reaction R01325 (CLD_0325), as in step 2 of module M00010.
12) Citrate <=> (3S)-Citryl-CoA. Reaction R01322. No gene is listed for this step.
13) (3S)-Citryl-CoA <=> Oxaloacetate + Acetyl-CoA. Reaction R00354. No gene is listed for this step.

## Cobalamin biosynthesis, aerobic, uroporphyrinogen III => precorrin 2 => cobyrinate a,c-diamide (module M00925, partly present)
1) Uroporphyrinogen III <=> Precorrin 2. Reaction R03194 (cobA_hemD), as in step 1 of module M00924.
2) Precorrin 2 <=> Precorrin 3A. S-Adenosyl-L-methionine + Precorrin 2 <=> S-Adenosyl-L-homocysteine + Precorrin 3A + H+ (R03948, EC 2.1.1.130). Catalysed by precorrin-2/cobalt-factor-2 C20-methyltransferase: cobI.
3) Precorrin 3A <=> Precorrin 3B. Reaction R05217. No gene is listed for this step.
4) Precorrin 3B <=> Precorrin 4. S-Adenosyl-L-methionine + Precorrin 3B <=> S-Adenosyl-L-homocysteine + Precorrin 4 (R05180, EC 2.1.1.131). Catalysed by precorrin-3B C17-methyltransferase / cobalt-factor III methyltransferase: cobJ.
5) Precorrin 4 <=> Precorrin 5. S-Adenosyl-L-methionine + Precorrin 4 <=> S-Adenosyl-L-homocysteine + Precorrin 5 (R05181, EC 2.1.1.133). Catalysed by precorrin-4/cobalt-precorrin-4 C11-methyltransferase: cobM.
6) Precorrin 5 <=> Precorrin 6X. Reaction R05219. No gene is listed for this step.
7) Precorrin 6X <=> Precorrin 6Y. Precorrin 6Y + NADP+ <=> Precorrin 6X + NADPH + H+ (R05150, EC 1.3.1.54). Catalysed by precorrin-6A/cobalt-precorrin-6A reductase: cobK.
8) Precorrin 6Y <=> Precorrin 8X. Reaction R05149. No gene is listed for this step.
9) Precorrin 8X <=> Hydrogenobyrinate (R05177, EC 5.4.99.61). Catalysed by precorrin-8X/cobalt-precorrin-8 methylmutase: cobH.
10) Hydrogenobyrinate <=> Hydrogenobyrinate a,c diamide. Hydrogenobyrinate + 2 L-Glutamine + 2 ATP + 2 H2O <=> Hydrogenobyrinate a,c diamide + 2 Orthophosphate + 2 L-Glutamate + 2 ADP (R05224, EC 6.3.5.9). Catalysed by cobyrinic acid a,c-diamide synthase: cobB.
11) Hydrogenobyrinate a,c diamide <=> Cob(II)yrinate a,c diamide. Reaction R05227. No gene is listed for this step.

## PreQ1 biosynthesis, GTP => 7-Aminomethyl-7-deazaguanine (module M00988, partly present)
1) GTP <=> Formamidopyrimidine nucleoside triphosphate. Reaction R00428 (folE), as in step 1 of module M00126.
2) Formamidopyrimidine nucleoside triphosphate <=> 2,5-Diaminopyrimidine nucleoside triphosphate. Reaction R05046 (folE), as in step 2 of module M00126.
3) 2,5-Diaminopyrimidine nucleoside triphosphate <=> 2,5-Diamino-6-(5'-triphosphoryl-3',4'-trihydroxy-2'-oxopentyl)-amino-4-oxopyrimidine. Reaction R05048 (folE), as in step 3 of module M00126.
4) 2,5-Diamino-6-(5'-triphosphoryl-3',4'-trihydroxy-2'-oxopentyl)-amino-4-oxopyrimidine <=> 7,8-Dihydroneopterin 3'-triphosphate. Reaction R04639 (folE), as in step 4 of module M00126.
5) 7,8-Dihydroneopterin 3'-triphosphate <=> 6-Carboxy-5,6,7,8-tetrahydropterin. 7,8-Dihydroneopterin 3'-triphosphate + H2O <=> 6-Carboxy-5,6,7,8-tetrahydropterin + Acetaldehyde + Triphosphate (R09959, EC 4.1.2.50). Catalysed by 6-pyruvoyltetrahydropterin/6-carboxytetrahydropterin synthase: queD (CLD_2998), queD (CLD_3745).
6) 6-Carboxy-5,6,7,8-tetrahydropterin <=> 7-Carboxy-7-carbaguanine. 6-Carboxy-5,6,7,8-tetrahydropterin <=> 7-Carboxy-7-carbaguanine + Ammonia (R10002, EC 4.3.99.3). Catalysed by 7-carboxy-7-deazaguanine synthase: CLD_2997.
7) 7-Carboxy-7-carbaguanine <=> 7-Cyano-7-carbaguanine. 2 ATP + Ammonia + 7-Carboxy-7-carbaguanine <=> 2 AMP + 2 Diphosphate + 7-Cyano-7-carbaguanine (R09978, EC 6.3.4.20). Catalysed by 7-cyano-7-deazaguanine synthase: CLD_2995.
8) 7-Cyano-7-carbaguanine <=> 7-Aminomethyl-7-carbaguanine. Reaction R07605. No gene is listed for this step.

## Shikimate pathway, phosphoenolpyruvate + erythrose-4P => chorismate (module M00022, partly present)
1) Phosphoenolpyruvate + D-Erythrose 4-phosphate <=> 2-Dehydro-3-deoxy-D-arabino-heptonate 7-phosphate. Phosphoenolpyruvate + D-Erythrose 4-phosphate + H2O <=> 2-Dehydro-3-deoxy-D-arabino-heptonate 7-phosphate + Orthophosphate (R01826, EC 2.5.1.54). Catalysed by 3-deoxy-7-phosphoheptulonate synthase: aroF (CLD_3078).
2) 2-Dehydro-3-deoxy-D-arabino-heptonate 7-phosphate <=> 3-Dehydroquinate. 2-Dehydro-3-deoxy-D-arabino-heptonate 7-phosphate <=> 3-Dehydroquinate + Orthophosphate (R03083, EC 4.2.3.4). Catalysed by 3-dehydroquinate synthase: CLD_2491, aroB (CLD_3080).
3) 3-Dehydroquinate <=> 3-Dehydroshikimate. 3-Dehydroquinate <=> 3-Dehydroshikimate + H2O (R03084, EC 4.2.1.10). Catalysed by 3-dehydroquinate dehydratase II: aroQ (CLD_2739).
4) 3-Dehydroshikimate <=> Shikimate. Reaction R02413. No gene is listed for this step.
5) Shikimate <=> Shikimate 3-phosphate. ATP + Shikimate <=> ADP + Shikimate 3-phosphate (R02412, EC 2.7.1.71). Catalysed by shikimate kinase: aroK (CLD_2738).
6) Shikimate 3-phosphate <=> 5-O-(1-Carboxyvinyl)-3-phosphoshikimate. Phosphoenolpyruvate + Shikimate 3-phosphate <=> Orthophosphate + 5-O-(1-Carboxyvinyl)-3-phosphoshikimate (R03460, EC 2.5.1.19). Catalysed by 3-phosphoshikimate 1-carboxyvinyltransferase: aroA (CLD_3077).
7) 5-O-(1-Carboxyvinyl)-3-phosphoshikimate <=> Chorismate. 5-O-(1-Carboxyvinyl)-3-phosphoshikimate <=> Chorismate + Orthophosphate (R01714, EC 4.2.3.5). Catalysed by chorismate synthase: aroC (CLD_1530).

## De novo pyrimidine biosynthesis, glutamine (+ PRPP) => UMP (module M00051, partly present)
1) L-Glutamine <=> Carbamoyl phosphate. 2 ATP + L-Glutamine + HCO3- + H2O <=> 2 ADP + Orthophosphate + L-Glutamate + Carbamoyl phosphate (R00575, EC 6.3.5.5). Catalysed by carbamoyl-phosphate synthase large subunit: CLD_1868.
2) Carbamoyl phosphate <=> N-Carbamoyl-L-aspartate. Carbamoyl phosphate + L-Aspartate <=> Orthophosphate + N-Carbamoyl-L-aspartate (R01397, EC 2.1.3.2). Catalysed by aspartate carbamoyltransferase catalytic subunit: pyrB (CLD_1290); aspartate carbamoyltransferase regulatory subunit: pyrI (CLD_1291).
3) N-Carbamoyl-L-aspartate <=> (S)-Dihydroorotate. (S)-Dihydroorotate + H2O <=> N-Carbamoyl-L-aspartate (R01993, EC 3.5.2.3). Catalysed by dihydroorotase: pyrC (CLD_1292).
4) (S)-Dihydroorotate <=> Orotate. (S)-Dihydroorotate + NAD+ <=> Orotate + H+ + NADH (R01869, EC 1.3.1.14). Catalysed by dihydroorotate dehydrogenase electron transfer subunit: pyrK (CLD_1294); dihydroorotate dehydrogenase (NAD+) catalytic subunit: pyrD (CLD_1295).
5) Orotate + 5-Phospho-alpha-D-ribose 1-diphosphate <=> Orotidine 5'-phosphate. Orotidine 5'-phosphate + Diphosphate <=> Orotate + 5-Phospho-alpha-D-ribose 1-diphosphate (R01870, EC 2.4.2.10). Catalysed by orotate phosphoribosyltransferase: pyrE (CLD_1296).
6) Orotidine 5'-phosphate <=> UMP. Orotidine 5'-phosphate <=> UMP + CO2 (R00965, EC 4.1.1.23). Catalysed by orotidine-5'-phosphate decarboxylase: pyrF (CLD_1293).

## Heme biosynthesis, plants and bacteria, glutamate => heme (module M00121, partly present)
1) L-Glutamate <=> L-Glutamyl-tRNA(Glu). tRNA(Glu) + L-Glutamate + ATP <=> L-Glutamyl-tRNA(Glu) + Diphosphate + AMP (R05578, EC 6.1.1.17, 6.1.1.24). Catalysed by glutamyl-tRNA synthetase: gltX (CLD_3466).
2) L-Glutamyl-tRNA(Glu) <=> (S)-4-Amino-5-oxopentanoate. Reaction R04109. No gene is listed for this step.
3) (S)-4-Amino-5-oxopentanoate <=> 5-Aminolevulinate. Reaction R02272. No gene is listed for this step.
4) 5-Aminolevulinate <=> Porphobilinogen. 2 5-Aminolevulinate <=> Porphobilinogen + 2 H2O (R00036, EC 4.2.1.24). Catalysed by porphobilinogen synthase: hemB (CLD_3636).
5) Porphobilinogen <=> Hydroxymethylbilane. 4 Porphobilinogen + H2O <=> Hydroxymethylbilane + 4 Ammonia (R00084, EC 2.5.1.61). Catalysed by hydroxymethylbilane synthase: hemC (CLD_3639).
6) Hydroxymethylbilane <=> Uroporphyrinogen III. Hydroxymethylbilane <=> Uroporphyrinogen III + H2O (R03165, EC 4.2.1.75). Catalysed by uroporphyrinogen III methyltransferase / synthase: cobA_hemD.
7) Uroporphyrinogen III <=> Coproporphyrinogen III. Uroporphyrinogen III <=> Coproporphyrinogen III + 4 CO2 (R03197, EC 4.1.1.37). Catalysed by uroporphyrinogen decarboxylase: CLD_2332.
8) Coproporphyrinogen III <=> Protoporphyrinogen IX. Reaction R03220 or R06895. No gene is listed for this step.
9) Protoporphyrinogen IX <=> Protoporphyrin. Protoporphyrinogen IX + 3 Quinone <=> Protoporphyrin + 3 Hydroquinone (R09489, EC 1.3.5.3). Catalysed by menaquinone-dependent protoporphyrinogen oxidase: CLD_3543.
10) Protoporphyrin <=> Heme. Reaction R00310. No gene is listed for this step.

## Pimeloyl-ACP biosynthesis, BioC-BioH pathway, malonyl-ACP => pimeloyl-ACP (module M00572, partly present)
1) Malonyl-[acyl-carrier protein] <=> Malonyl-[acp] methyl ester. Reaction R09543. No gene is listed for this step.
2) Malonyl-[acp] methyl ester <=> 3-Ketoglutaryl-[acp] methyl ester. Malonyl-[acp] methyl ester + Malonyl-[acyl-carrier protein] <=> 3-Ketoglutaryl-[acp] methyl ester + CO2 + Acyl-carrier protein (R10115, EC 2.3.1.179). Catalysed by 3-oxoacyl-[acyl-carrier-protein] synthase II: fabF.
3) 3-Ketoglutaryl-[acp] methyl ester <=> 3-Hydroxyglutaryl-[acp] methyl ester. 3-Ketoglutaryl-[acp] methyl ester + NADPH + H+ <=> 3-Hydroxyglutaryl-[acp] methyl ester + NADP+ (R10116, EC 1.1.1.100). Catalysed by 3-oxoacyl-[acyl-carrier protein] reductase: CLD_0246, fabG.
4) 3-Hydroxyglutaryl-[acp] methyl ester <=> Enoylglutaryl-[acp] methyl ester. 3-Hydroxyglutaryl-[acp] methyl ester <=> Enoylglutaryl-[acp] methyl ester + H2O (R10117, EC 4.2.1.59). Catalysed by 3-hydroxyacyl-[acyl-carrier-protein] dehydratase: fabZ.
5) Enoylglutaryl-[acp] methyl ester <=> Glutaryl-[acp] methyl ester. Reaction R10118. No gene is listed for this step.
6) Glutaryl-[acp] methyl ester <=> 3-Ketopimeloyl-[acp] methyl ester. Glutaryl-[acp] methyl ester + Malonyl-[acyl-carrier protein] <=> 3-Ketopimeloyl-[acp] methyl ester + CO2 + Acyl-carrier protein (R10119, EC 2.3.1.179). Catalysed by 3-oxoacyl-[acyl-carrier-protein] synthase II: fabF.
7) 3-Ketopimeloyl-[acp] methyl ester <=> 3-Hydroxypimeloyl-[acp] methyl ester. 3-Ketopimeloyl-[acp] methyl ester + NADPH + H+ <=> 3-Hydroxypimeloyl-[acp] methyl ester + NADP+ (R10120, EC 1.1.1.100). Catalysed by 3-oxoacyl-[acyl-carrier protein] reductase: CLD_0246, fabG.
8) 3-Hydroxypimeloyl-[acp] methyl ester <=> Enoylpimeloyl-[acp] methyl ester. 3-Hydroxypimeloyl-[acp] methyl ester <=> Enoylpimeloyl-[acp] methyl ester + H2O (R10121, EC 4.2.1.59). Catalysed by 3-hydroxyacyl-[acyl-carrier-protein] dehydratase: fabZ.
9) Enoylpimeloyl-[acp] methyl ester <=> Pimeloyl-[acyl-carrier protein] methyl ester. Reaction R10122. No gene is listed for this step.
10) Pimeloyl-[acyl-carrier protein] methyl ester <=> Pimeloyl-[acyl-carrier protein]. Reaction R09725. No gene is listed for this step.

## Reductive acetyl-CoA pathway (Wood-Ljungdahl pathway) (module M00377, partly present)
1) CO2 <=> CO. CO + H2O + 2 Oxidized ferredoxin <=> CO2 + 2 Reduced ferredoxin + 2 H+ (R07157, EC 1.2.7.4). Catalysed by anaerobic carbon-monoxide dehydrogenase iron sulfur subunit: CLD_3225; anaerobic carbon-monoxide dehydrogenase catalytic subunit: CLD_2358, CLD_3226.
2) From the substrate of step 1: CO2 <=> Formate. Reaction R00134 or R12754. No gene is listed for this step.
3) Formate + Tetrahydrofolate <=> 10-Formyltetrahydrofolate. Reaction R00943 (fhs), as in step 4 of module M00140.
4) 10-Formyltetrahydrofolate <=> 5,10-Methenyltetrahydrofolate. Reaction R01655 (folD, CLD_3398), as in step 3 of module M00140.
5) 5,10-Methenyltetrahydrofolate <=> 5,10-Methylenetetrahydrofolate. Reaction R01220 (folD), as in step 2 of module M00140.
6) 5,10-Methylenetetrahydrofolate <=> 5-Methyltetrahydrofolate. 5-Methyltetrahydrofolate + NAD+ <=> 5,10-Methylenetetrahydrofolate + NADH + H+ (R07168, EC 1.5.1.54). Catalysed by methylenetetrahydrofolate reductase (NADH): metF (CLD_2935).
7) CO + 5-Methyltetrahydrofolate => Tetrahydrofolate + Acetyl-CoA. Reaction R02289 then R08433 or R10243. No gene is listed for this step.

## Semi-phosphorylative Entner-Doudoroff pathway, gluconate => glycerate-3P (module M00308, partly present)
1) D-Gluconic acid <=> 2-Dehydro-3-deoxy-D-gluconate. Reaction R01538. No gene is listed for this step.
2) 2-Dehydro-3-deoxy-D-gluconate <=> 2-Dehydro-3-deoxy-6-phospho-D-gluconate. ATP + 2-Dehydro-3-deoxy-D-gluconate <=> ADP + 2-Dehydro-3-deoxy-6-phospho-D-gluconate (R01541, EC 2.7.1.45). Catalysed by 2-dehydro-3-deoxygluconokinase: CLD_0457.
3) 2-Dehydro-3-deoxy-6-phospho-D-gluconate <=> D-Glyceraldehyde 3-phosphate + Pyruvate (R05605, EC 4.1.2.14). Catalysed by 2-dehydro-3-deoxyphosphogluconate aldolase / (4S)-4-hydroxy-2-oxoglutarate aldolase: eda (CLD_0458).
4) D-Glyceraldehyde 3-phosphate <=> 3-Phospho-D-glyceroyl phosphate. Reaction R01061 (gap), as in step 6 of module M00001. Alternatively: Reaction R01063 (gap), as in step 6 of module M00001.
5) 3-Phospho-D-glyceroyl phosphate <=> 3-Phospho-D-glycerate. Reaction R01512 (pgk), as in step 7 of module M00001.

## Pyrimidine deoxyribonucleotide biosynthesis, UDP => dTTP (module M00938, partly present)
1) UDP <=> dUDP. dUDP + Thioredoxin disulfide + H2O <=> Thioredoxin + UDP (R02018, EC 1.17.4.1). Catalysed by ribonucleoside-diphosphate reductase alpha chain: nrdA (CLD_1760); ribonucleoside-diphosphate reductase beta chain: nrdB (CLD_1761).
2) dUDP <=> dUTP. Reaction R02331. No gene is listed for this step.
3) dUTP <=> dUMP. dUTP + H2O <=> dUMP + Diphosphate (R02100, EC 3.6.1.23). Catalysed by dUTP diphosphatase: dut (CLD_3332).
4) dUMP <=> dTMP. dUMP + 5,10-Methylenetetrahydrofolate <=> Dihydrofolate + dTMP (R02101, EC 2.1.1.45). Catalysed by thymidylate synthase: thyA (CLD_3796). Alternatively: 5,10-Methylenetetrahydrofolate + dUMP + NADPH + H+ <=> Tetrahydrofolate + dTMP + NADP+ (R06613, EC 2.1.1.148). Catalysed by thymidylate synthase (FAD): thyX (CLD_1002).
5) dTMP <=> dTDP. ATP + dTMP <=> ADP + dTDP (R02094, EC 2.7.4.9). Catalysed by dTMP kinase: CLD_0731.
6) dTDP <=> dTTP. Reaction R02093. No gene is listed for this step.

## Guanine ribonucleotide biosynthesis, IMP => GDP,GTP (module M00050, partly present)
1) IMP <=> Xanthosine 5'-phosphate. IMP + NAD+ + H2O <=> Xanthosine 5'-phosphate + NADH + H+ (R01130, EC 1.1.1.205). Catalysed by IMP dehydrogenase: guaB (CLD_1227).
2) Xanthosine 5'-phosphate <=> GMP. ATP + Xanthosine 5'-phosphate + Ammonia <=> AMP + Diphosphate + GMP (R01230, EC 6.3.5.2). Catalysed by GMP synthase (glutamine-hydrolysing): guaA (CLD_1228). Alternatively: ATP + Xanthosine 5'-phosphate + L-Glutamine + H2O <=> AMP + Diphosphate + GMP + L-Glutamate (R01231, EC 6.3.5.2). Catalysed by GMP synthase (glutamine-hydrolysing): guaA.
3) GMP <=> GDP. ATP + GMP <=> ADP + GDP (R00332, EC 2.7.4.8). Catalysed by guanylate kinase: gmk (CLD_2123), CLD_A0034.
4) GDP <=> GTP. Reaction R00330. No gene is listed for this step.

## Deoxyribonucleotide biosynthesis, ADP/GDP/CDP/UDP => dATP/dGTP/dCTP/dUTP (module M00053, partly present)
1) ADP <=> dADP. dADP + Thioredoxin disulfide + H2O <=> Thioredoxin + ADP (R02017, EC 1.17.4.1). Catalysed by ribonucleoside-diphosphate reductase alpha chain: nrdA; ribonucleoside-diphosphate reductase beta chain: nrdB.
2) dADP <=> dATP. Reaction R01137. No gene is listed for this step.
3) New starting compound: GDP <=> dGDP. dGDP + Thioredoxin disulfide + H2O <=> GDP + Thioredoxin (R02019, EC 1.17.4.1). Catalysed by ribonucleoside-diphosphate reductase alpha chain: nrdA; ribonucleoside-diphosphate reductase beta chain: nrdB.
4) dGDP <=> dGTP. Reaction R01857. No gene is listed for this step.
5) New starting compound: CDP <=> dCDP. dCDP + Thioredoxin disulfide + H2O <=> Thioredoxin + CDP (R02024, EC 1.17.4.1). Catalysed by ribonucleoside-diphosphate reductase alpha chain: nrdA; ribonucleoside-diphosphate reductase beta chain: nrdB.
6) dCDP <=> dCTP. Reaction R02326. No gene is listed for this step.
7) New starting compound: UDP <=> dUDP. Reaction R02018 (nrdA, nrdB), as in step 1 of module M00938.
8) dUDP <=> dUTP. Reaction R02331. No gene is listed for this step.

## Molybdenum cofactor biosynthesis, GTP => molybdenum cofactor (module M00880, partly present)
1) GTP <=> (8S)-3',8-Cyclo-7,8-dihydroguanosine 5'-triphosphate. GTP + S-Adenosyl-L-methionine + Reduced acceptor <=> (8S)-3',8-Cyclo-7,8-dihydroguanosine 5'-triphosphate + 5'-Deoxyadenosine + L-Methionine + Acceptor (R09394, EC 4.1.99.22). Catalysed by GTP 3',8-cyclase: moaA (CLD_2684).
2) (8S)-3',8-Cyclo-7,8-dihydroguanosine 5'-triphosphate <=> Precursor Z. (8S)-3',8-Cyclo-7,8-dihydroguanosine 5'-triphosphate + H2O <=> Precursor Z + Diphosphate (R11372, EC 4.6.1.17). Catalysed by cyclic pyranopterin monophosphate synthase: moaC (CLD_2685).
3) Precursor Z <=> Molybdopterin. Reaction R09395. No gene is listed for this step.
4) Molybdopterin <=> Adenylated molybdopterin. ATP + Molybdopterin <=> Diphosphate + Adenylated molybdopterin (R09726, EC 2.7.7.75). Catalysed by molybdopterin adenylyltransferase: mog (CLD_2681).
5) Adenylated molybdopterin <=> Molybdoenzyme molybdenum cofactor. Adenylated molybdopterin + Molybdate <=> Molybdoenzyme molybdenum cofactor + AMP + H2O (R09735, EC 2.10.1.1). Catalysed by molybdopterin molybdotransferase: moeA (CLD_2682), CLD_2683.

## UDP-ManNAc3NAcA biosynthesis, UDP-GlcNAc => UDP-ManNAc3NAcA (module M01035, partly present)
1) UDP-N-acetyl-alpha-D-glucosamine <=> UDP-N-acetyl-2-amino-2-deoxy-D-glucuronate. UDP-N-acetyl-alpha-D-glucosamine + 2 NAD+ + H2O <=> UDP-N-acetyl-2-amino-2-deoxy-D-glucuronate + 2 NADH + 2 H+ (R00421, EC 1.1.1.136). Catalysed by UDP-N-acetyl-D-glucosamine dehydrogenase: CLD_1432.
2) UDP-N-acetyl-2-amino-2-deoxy-D-glucuronate <=> UDP-2-acetamido-2-deoxy-alpha-D-ribo-hex-3-uluronate. UDP-N-acetyl-2-amino-2-deoxy-D-glucuronate + NAD+ <=> UDP-2-acetamido-2-deoxy-alpha-D-ribo-hex-3-uluronate + NADH + H+ (R10140, EC 1.1.1.335). Catalysed by UDP-N-acetyl-2-amino-2-deoxyglucuronate dehydrogenase: CLD_1433.
3) UDP-2-acetamido-2-deoxy-alpha-D-ribo-hex-3-uluronate <=> UDP-2-acetamido-3-amino-2,3-dideoxy-alpha-D-glucuronate. UDP-2-acetamido-2-deoxy-alpha-D-ribo-hex-3-uluronate + L-Glutamate <=> UDP-2-acetamido-3-amino-2,3-dideoxy-alpha-D-glucuronate + 2-Oxoglutarate (R10141, EC 2.6.1.98). Catalysed by UDP-2-acetamido-2-deoxy-ribo-hexuluronate aminotransferase: CLD_3738.
4) UDP-2-acetamido-3-amino-2,3-dideoxy-alpha-D-glucuronate <=> UDP-2,3-diacetamido-2,3-dideoxy-alpha-D-glucuronate. Reaction R10100. No gene is listed for this step.
5) UDP-2,3-diacetamido-2,3-dideoxy-alpha-D-glucuronate <=> UDP-2,3-diacetamido-2,3-dideoxy-alpha-D-mannuronate (R09600, EC 5.1.3.23). Catalysed by UDP-GlcNAc3NAcA epimerase: CLD_1440.

## C10-C20 isoprenoid biosynthesis, bacteria (module M00364, partly present)
1) Dimethylallyl diphosphate + Isopentenyl diphosphate <=> Geranyl diphosphate. Dimethylallyl diphosphate + Isopentenyl diphosphate <=> Diphosphate + Geranyl diphosphate (R01658, EC 2.5.1.1). Catalysed by geranylgeranyl diphosphate synthase, type II: CLD_2754.
2) Geranyl diphosphate + Isopentenyl diphosphate <=> trans,trans-Farnesyl diphosphate. Geranyl diphosphate + Isopentenyl diphosphate <=> Diphosphate + trans,trans-Farnesyl diphosphate (R02003, EC 2.5.1.10). Catalysed by geranylgeranyl diphosphate synthase, type II: CLD_2754.
3) trans,trans-Farnesyl diphosphate + Isopentenyl diphosphate <=> Geranylgeranyl diphosphate. trans,trans-Farnesyl diphosphate + Isopentenyl diphosphate <=> Diphosphate + Geranylgeranyl diphosphate (R02061, EC 2.5.1.29). Catalysed by geranylgeranyl diphosphate synthase, type II: CLD_2754.

## Adenine ribonucleotide biosynthesis, IMP => ADP,ATP (module M00049, partly present)
1) IMP <=> N6-(1,2-Dicarboxyethyl)-AMP. GTP + IMP + L-Aspartate <=> GDP + Orthophosphate + N6-(1,2-Dicarboxyethyl)-AMP (R01135, EC 6.3.4.4). Catalysed by adenylosuccinate synthase: purA (CLD_0858).
2) N6-(1,2-Dicarboxyethyl)-AMP <=> AMP. N6-(1,2-Dicarboxyethyl)-AMP <=> Fumarate + AMP (R01083, EC 4.3.2.2). Catalysed by adenylosuccinate lyase: purB.
3) AMP <=> ADP. ATP + AMP <=> 2 ADP (R00127, EC 2.7.4.3). Catalysed by adenylate kinase: adk (CLD_1045).
4) ADP <=> ATP. Reaction R00331. No gene is listed for this step.

## Pyrimidine ribonucleotide biosynthesis, UMP => UDP/UTP,CDP/CTP (module M00052, partly present)
1) UMP <=> UDP. ATP + UMP <=> ADP + UDP (R00158, EC 2.7.4.22). Catalysed by uridylate kinase: pyrH (CLD_2207).
2) UDP <=> UTP. Reaction R00156. No gene is listed for this step.
3) UTP <=> CTP. ATP + UTP + Ammonia <=> ADP + Orthophosphate + CTP (R00571, EC 6.3.4.2). Catalysed by CTP synthase: pyrG (CLD_0654). Alternatively: ATP + UTP + L-Glutamine + H2O <=> ADP + Orthophosphate + CTP + L-Glutamate (R00573, EC 6.3.4.2). Catalysed by CTP synthase: pyrG.
4) CTP <=> CDP. Reaction R00570. No gene is listed for this step.

## Isoleucine biosynthesis, threonine => 2-oxobutanoate => isoleucine (module M00570, partly present)
1) L-Threonine <=> 2-Oxobutanoate. L-Threonine <=> 2-Oxobutanoate + Ammonia (R00996, EC 4.3.1.19). Catalysed by threonine dehydratase: ilvA (CLD_0999).
2) 2-Oxobutanoate <=> (S)-2-Aceto-2-hydroxybutanoate. Reaction R08648. No gene is listed for this step.
3) (S)-2-Aceto-2-hydroxybutanoate => (R)-3-Hydroxy-3-methyl-2-oxopentanoate. Reaction R05069. No gene is listed for this step.
4) (R)-3-Hydroxy-3-methyl-2-oxopentanoate => (R)-2,3-Dihydroxy-3-methylpentanoate. Reaction R05068. No gene is listed for this step.
5) (R)-2,3-Dihydroxy-3-methylpentanoate <=> (S)-3-Methyl-2-oxopentanoic acid. (R)-2,3-Dihydroxy-3-methylpentanoate <=> (S)-3-Methyl-2-oxopentanoic acid + H2O (R05070, EC 4.2.1.9). Catalysed by dihydroxy-acid dehydratase: ilvD (CLD_0459).
6) (S)-3-Methyl-2-oxopentanoic acid <=> L-Isoleucine. L-Isoleucine + 2-Oxoglutarate <=> (S)-3-Methyl-2-oxopentanoic acid + L-Glutamate (R02199, EC 2.6.1.42). Catalysed by branched-chain amino acid aminotransferase: CLD_1818.

## Cysteine biosynthesis, methionine => cysteine (module M00609, partly present)
1) L-Methionine <=> S-Adenosyl-L-methionine. Orthophosphate + Diphosphate + S-Adenosyl-L-methionine <=> ATP + L-Methionine + H2O (R00177, EC 2.5.1.6). Catalysed by S-adenosylmethionine synthetase: metK (CLD_0612).
2) S-Adenosyl-L-methionine <=> S-Adenosyl-L-homocysteine. Reaction R10404. No gene is listed for this step.
3) S-Adenosyl-L-homocysteine <=> S-Ribosyl-L-homocysteine. S-Adenosyl-L-homocysteine + H2O <=> S-Ribosyl-L-homocysteine + Adenine (R00194, EC 3.2.2.9). Catalysed by adenosylhomocysteine nucleosidase: mtnN (CLD_3079).
4) S-Ribosyl-L-homocysteine <=> L-Homocysteine. S-Ribosyl-L-homocysteine <=> (S)-4,5-Dihydroxypentane-2,3-dione + L-Homocysteine (R01291, EC 4.4.1.21). Catalysed by S-ribosylhomocysteine lyase: luxS (CLD_0027), luxS (CLD_3204).
5) L-Homocysteine <=> L-Cystathionine. Reaction R10305. No gene is listed for this step.
